Terpenoid backbone biosynthesis in Peptostreptococcus anaerobius DSM 2949
Subsystem of AGORA2 Peptostreptococcus anaerobius DSM 2949, a genome-scale metabolic model of Peptostreptococcus anaerobius DSM 2949, version 2.01. It holds 13 reactions and 8 genes.
Reactions are grouped by the subsystem they have in other AGORA2 strains.

1. 1-deoxy-D-xylulose 5-phosphate synthase, EC 4.1.3.37
   Glyceraldehyde 3-phosphate + H+ + Pyruvate => CO2 + 1-deoxy-D-xylulose 5-phosphate  (cytoplasm)
   Genes: 1122950.3.1437.peg

2. 1-deoxy-D-xylulose reductoisomerase, reversible, EC 1.1.1.267
   1-deoxy-D-xylulose 5-phosphate + H+ + NADPH <=> 2-C-methyl-D-erythritol 4-phosphate + NADP+  (cytoplasm)
   Genes: g.29656.CDS.958

3. 2-C-methyl-D-erythritol 4-phosphate cytidylyltransferase, EC 2.7.7.60
   2-C-methyl-D-erythritol 4-phosphate + CTP + H+ => 4-(cytidine 5-diphospho)-2-C-methyl-D-erythritol + Diphosphate  (cytoplasm)
   Genes: g.29656.CDS.1784

4. 4-(cytidine 5-diphospho)-2-C-methyl-D-erythritol kinase, EC 2.7.1.148
   4-(cytidine 5-diphospho)-2-C-methyl-D-erythritol + ATP => 2-phospho-4-(cytidine 5-diphospho)-2-C-methyl-D-erythritol + ADP + H+  (cytoplasm)
   Genes: g.29656.CDS.379

5. 2-C-methyl-D-erythritol 2,4-cyclodiphosphate synthase, EC 4.6.1.12
   2-phospho-4-(cytidine 5-diphospho)-2-C-methyl-D-erythritol => 2-C-methyl-D-erythritol 2,4-cyclodiphosphate + CMP  (cytoplasm)
   Genes: g.29656.CDS.1900

6. 2C-methyl-D-erythritol 2,4 cyclodiphosphate dehydratase, EC 1.17.7.1
   2-C-methyl-D-erythritol 2,4-cyclodiphosphate + NADH => 1-hydroxy-2-methyl-2-(E)-butenyl 4-diphosphate + H2O + NAD+  (cytoplasm)
   Genes: g.29656.CDS.709

7. 1-hydroxy-2-methyl-2-(E)-butenyl 4-diphosphate reductase (dmpp), EC 1.17.1.2
   1-hydroxy-2-methyl-2-(E)-butenyl 4-diphosphate + H+ + NADH => Dimethylallyl diphosphate + H2O + NAD+  (cytoplasm)
   Genes: g.29656.CDS.1330

8. 4-hydroxy-3-methylbut-2-enyl diphosphate reductase (NADP), reversible, EC 1.17.1.2
   1-hydroxy-2-methyl-2-(E)-butenyl 4-diphosphate + H+ + NADPH <=> Dimethylallyl diphosphate + H2O + NADP+  (cytoplasm)
   Genes: g.29656.CDS.1330

9. 1-hydroxy-2-methyl-2-(E)-butenyl 4-diphosphate reductase (ipdp), EC 1.17.1.2
   1-hydroxy-2-methyl-2-(E)-butenyl 4-diphosphate + H+ + NADH => H2O + Isopentenyl diphosphate + NAD+  (cytoplasm)
   Genes: g.29656.CDS.1330

10. geranylgeranyltranstransferase, EC 2.5.1.81
   2-trans,6-trans,10-trans-geranylgeranyl diphosphate(3-) + Isopentenyl diphosphate => all-trans-Pentaprenyl diphosphate + Diphosphate  (cytoplasm)
   Genes: g.29656.CDS.1242

11. trans-pentaprenyltranstransferase, EC 2.5.1.90
   Isopentenyl diphosphate + all-trans-Pentaprenyl diphosphate => all-trans-Hexaprenyl diphosphate + Diphosphate  (cytoplasm)
   Genes: g.29656.CDS.1242

12. trans-hexaprenyltranstransferase, EC 2.5.1.30
   all-trans-Hexaprenyl diphosphate + Isopentenyl diphosphate => all-trans-Heptaprenyl diphosphate + Diphosphate  (cytoplasm)
   Genes: unknown gene and g.29656.CDS.1242

13. isopentenyl-diphosphateNAD(P)+ oxidoreductase, EC 1.17.1.2
   1-hydroxy-2-methyl-2-(E)-butenyl 4-diphosphate + H+ + NADPH => H2O + Isopentenyl diphosphate + NADP+  (cytoplasm)
   Genes: g.29656.CDS.1330